Transport, extracellular in Enterococcus faecalis ERV65 (part 1 of 2)
Subsystem of AGORA2 Enterococcus faecalis ERV65, a genome-scale metabolic model of Enterococcus faecalis ERV65, version 2.01. It holds 178 reactions and 194 genes.

1. 1,5-Diaminopentane (cadaverine) export (15DAPt)
   1,5-Diaminopentane [cytosol] => 1,5-Diaminopentane [extracellular space]

2. 2-Oxobutanoate transport via proton symport, reversible (2OBUTt2r)
   2-Oxobutanoate [extracellular space] + H+ [extracellular space] <=> 2-Oxobutanoate [cytosol] + H+ [cytosol]

3. 4-aminobenzoic acid transport via proton symport (4ABZt2)
   4-Aminobenzoate [extracellular space] + H+ [extracellular space] => 4-Aminobenzoate [cytosol] + H+ [cytosol]

4. 5-Fluorouracil transport via Faciliated Diffusion (5FURAt)
   5-Fluorouracil [extracellular space] <=> 5-Fluorouracil [cytosol]

5. Acetaldehyde Reversible Transport (ACALDt)
   Acetaldehyde [extracellular space] <=> Acetaldehyde [cytosol]
   MetaNetX MNXR95212

6. N-acetylglucosamine transport via proton symport irreversible (ACGAMt2)
   N-acetyl-D-glucosamine [extracellular space] + H+ [extracellular space] => N-acetyl-D-glucosamine [cytosol] + H+ [cytosol]

7. N-Acetyl-D-glucosamine transport via PEP:Pyr PTS (ACGApts), EC 2.7.1.69
   N-acetyl-D-glucosamine [extracellular space] + Phosphoenolpyruvate [cytosol] => N-acetyl-D-glucosamine 6-phosphate(2-) [cytosol] + Pyruvate [cytosol]
   Genes: HMPREF1337_RS07845 and (HMPREF1337_RS18690 or HMPREF1337_RS18695 or HMPREF1337_RS04930) and unknown gene and (HMPREF1337_RS18690 or HMPREF1337_RS18695 or HMPREF1337_RS04930)
   MetaNetX MNXR81468

8. Transport of Pyruvate Reversible via Proton Symport (PYRt2r)
   H+ [extracellular space] + Pyruvate [extracellular space] <=> H+ [cytosol] + Pyruvate [cytosol]

9. R acetoin diffusion (ACTNdiff)
   (R)-Acetoin [extracellular space] <=> (R)-Acetoin [cytosol]

10. acetate transporter (ACtr)
   Acetate [extracellular space] <=> Acetate [cytosol]

11. adenine transport in via proton symport (ADEt2)
   Adenine [extracellular space] + H+ [extracellular space] => Adenine [cytosol] + H+ [cytosol]

12. Adenosine Transport Cnt3 (ADNCNT3tc)
   Adenosine [extracellular space] + H+ [extracellular space] <=> Adenosine [cytosol] + H+ [cytosol]
   MetaNetX MNXR491

13. Adenosylcobalamin transport via ABC system (ADOCBLabc)
   Adenosylcobalamin [extracellular space] + ATP [cytosol] + H2O [cytosol] => Adenosylcobalamin [cytosol] + ADP [cytosol] + H+ [cytosol] + phosphate [cytosol]
   Genes: 1134794.3.1390_56.peg
   MetaNetX MNXR79875

14. L-alanyl-L-aspartate transport via ABC system (ALAASPabc)
   L-alanyl-L-aspartate [extracellular space] + ATP [cytosol] + H2O [cytosol] => ADP [cytosol] + L-alanyl-L-aspartate [cytosol] + H+ [cytosol] + phosphate [cytosol]
   Genes: (HMPREF1337_RS15455 or HMPREF1337_RS13765) or (HMPREF1337_RS15445 or HMPREF1337_RS13755) or (HMPREF1337_RS13770 or HMPREF1337_RS15450) or (HMPREF1337_RS17940 or HMPREF1337_RS13495 or HMPREF1337_RS16995 or HMPREF1337_RS14710 or HMPREF1337_RS11595 or HMPREF1337_RS16990 or HMPREF1337_RS04045 or HMPREF1337_RS05810 or HMPREF1337_RS15430 or HMPREF1337_RS13750 or HMPREF1337_RS16975 or HMPREF1337_RS04940 or HMPREF1337_RS13645)
   MetaNetX MNXR66728

15. L-alanyl-L-glutamine transport via ABC system (ALAGLNabc)
   L-alanyl-L-glutamine [extracellular space] + ATP [cytosol] + H2O [cytosol] => ADP [cytosol] + L-alanyl-L-glutamine [cytosol] + H+ [cytosol] + phosphate [cytosol]
   Genes: (HMPREF1337_RS15455 or HMPREF1337_RS13765) or (HMPREF1337_RS13755 or HMPREF1337_RS15445) or (HMPREF1337_RS15450 or HMPREF1337_RS13770) or (HMPREF1337_RS13645 or HMPREF1337_RS04940 or HMPREF1337_RS16975 or HMPREF1337_RS13750 or HMPREF1337_RS15430 or HMPREF1337_RS05810 or HMPREF1337_RS04045 or HMPREF1337_RS16990 or HMPREF1337_RS14710 or HMPREF1337_RS11595 or HMPREF1337_RS13495 or HMPREF1337_RS17940 or HMPREF1337_RS16995)
   MetaNetX MNXR66733

16. L-alanyl-L-glutamate transport via ABC system (ALAGLUabc)
   L-alanyl-L-glutamate [extracellular space] + ATP [cytosol] + H2O [cytosol] => ADP [cytosol] + L-alanyl-L-glutamate [cytosol] + H+ [cytosol] + phosphate [cytosol]
   Genes: (HMPREF1337_RS15455 or HMPREF1337_RS13765) or (HMPREF1337_RS13755 or HMPREF1337_RS15445) or (HMPREF1337_RS15450 or HMPREF1337_RS13770) or (HMPREF1337_RS04045 or HMPREF1337_RS16990 or HMPREF1337_RS14710 or HMPREF1337_RS11595 or HMPREF1337_RS16995 or HMPREF1337_RS17940 or HMPREF1337_RS13495 or HMPREF1337_RS16975 or HMPREF1337_RS13750 or HMPREF1337_RS15430 or HMPREF1337_RS05810 or HMPREF1337_RS13645 or HMPREF1337_RS04940)
   MetaNetX MNXR27782

17. L-alanylglycine transport via ABC system (ALAGLYabc)
   L-alanylglycine [extracellular space] + ATP [cytosol] + H2O [cytosol] => ADP [cytosol] + L-alanylglycine [cytosol] + H+ [cytosol] + phosphate [cytosol]
   Genes: (HMPREF1337_RS15455 or HMPREF1337_RS13765) or (HMPREF1337_RS13755 or HMPREF1337_RS15445) or (HMPREF1337_RS13770 or HMPREF1337_RS15450) or (HMPREF1337_RS16975 or HMPREF1337_RS13750 or HMPREF1337_RS15430 or HMPREF1337_RS05810 or HMPREF1337_RS13645 or HMPREF1337_RS04940 or HMPREF1337_RS04045 or HMPREF1337_RS16990 or HMPREF1337_RS11595 or HMPREF1337_RS14710 or HMPREF1337_RS17940 or HMPREF1337_RS13495 or HMPREF1337_RS16995)
   MetaNetX MNXR66734

18. L-alanyl-L-histidine transport via ABC system (ALAHISabc)
   L-alanyl-L-histidine [extracellular space] + ATP [cytosol] + H2O [cytosol] => ADP [cytosol] + L-alanyl-L-histidine [cytosol] + H+ [cytosol] + phosphate [cytosol]
   Genes: (HMPREF1337_RS15455 or HMPREF1337_RS13765) or (HMPREF1337_RS15445 or HMPREF1337_RS13755) or (HMPREF1337_RS15450 or HMPREF1337_RS13770) or (HMPREF1337_RS16990 or HMPREF1337_RS04045 or HMPREF1337_RS13495 or HMPREF1337_RS17940 or HMPREF1337_RS16995 or HMPREF1337_RS14710 or HMPREF1337_RS11595 or HMPREF1337_RS13645 or HMPREF1337_RS04940 or HMPREF1337_RS13750 or HMPREF1337_RS15430 or HMPREF1337_RS16975 or HMPREF1337_RS05810)
   MetaNetX MNXR66735

19. L-alanyl-L-leucine transport via ABC system (ALALEUabc)
   L-alanyl-L-leucine [extracellular space] + ATP [cytosol] + H2O [cytosol] => ADP [cytosol] + L-alanyl-L-leucine [cytosol] + H+ [cytosol] + phosphate [cytosol]
   Genes: (HMPREF1337_RS15455 or HMPREF1337_RS13765) or (HMPREF1337_RS13755 or HMPREF1337_RS15445) or (HMPREF1337_RS15450 or HMPREF1337_RS13770) or (HMPREF1337_RS04940 or HMPREF1337_RS13645 or HMPREF1337_RS05810 or HMPREF1337_RS16975 or HMPREF1337_RS15430 or HMPREF1337_RS13750 or HMPREF1337_RS14710 or HMPREF1337_RS11595 or HMPREF1337_RS13495 or HMPREF1337_RS17940 or HMPREF1337_RS16995 or HMPREF1337_RS04045 or HMPREF1337_RS16990)
   MetaNetX MNXR66736

20. Transport of Alanine via Pat4 (ALAPAT4te)
   L-alanine [extracellular space] <=> L-alanine [cytosol]
   Genes: 1134794.3.2578.peg

21. L-alanyl-L-threonine transport via ABC system (ALATHRabc)
   L-alanyl-L-threonine [extracellular space] + ATP [cytosol] + H2O [cytosol] => ADP [cytosol] + L-alanyl-L-threonine [cytosol] + H+ [cytosol] + phosphate [cytosol]
   Genes: (HMPREF1337_RS15455 or HMPREF1337_RS13765) or (HMPREF1337_RS13755 or HMPREF1337_RS15445) or (HMPREF1337_RS15450 or HMPREF1337_RS13770) or (HMPREF1337_RS04940 or HMPREF1337_RS13645 or HMPREF1337_RS05810 or HMPREF1337_RS16975 or HMPREF1337_RS15430 or HMPREF1337_RS13750 or HMPREF1337_RS11595 or HMPREF1337_RS14710 or HMPREF1337_RS17940 or HMPREF1337_RS16995 or HMPREF1337_RS13495 or HMPREF1337_RS04045 or HMPREF1337_RS16990)
   MetaNetX MNXR79909

22. Allatoin transport in via proton symport (ALLTNt2r)
   Allantoin [extracellular space] + H+ [extracellular space] <=> Allantoin [cytosol] + H+ [cytosol]
   Genes: HMPREF1337_RS14475 or (HMPREF1337_RS13300 or WP_002383318.1)
   MetaNetX MNXR81660

23. arbutin transport via PEP:Pyr PTS (ARBTpts)
   Arbutin [extracellular space] + Phosphoenolpyruvate [cytosol] => Arbutin 6-phosphate [cytosol] + Pyruvate [cytosol]
   Genes: (HMPREF1337_RS07240 or HMPREF1337_RS10725 or HMPREF1337_RS15185) and unknown gene and (HMPREF1337_RS07240 or HMPREF1337_RS15185 or HMPREF1337_RS10725) and (HMPREF1337_RS07240 or HMPREF1337_RS10725 or HMPREF1337_RS15185) and HMPREF1337_RS07845
   MetaNetX MNXR27756

24. L-arabinose transport via ABC system (ARBabc), EC 3.6.3.17
   L-arabinose [extracellular space] + ATP [cytosol] + H2O [cytosol] => ADP [cytosol] + L-arabinose [cytosol] + H+ [cytosol] + phosphate [cytosol]
   Genes: (HMPREF1337_RS09935 and HMPREF1337_RS09930 and HMPREF1337_RS09940) or HMPREF1337_RS15585
   MetaNetX MNXR774

25. L-arginine transport via ABC system (ARGabc), EC 3.6.3.21
   L-arginine [extracellular space] + ATP [cytosol] + H2O [cytosol] => ADP [cytosol] + L-arginine [cytosol] + H+ [cytosol] + phosphate [cytosol]
   Genes: 1134794.3.2267_30.peg
   MetaNetX MNXR785

26. Y+Lat2 Utilized Transport (r1667)
   L-arginine [extracellular space] + Ornithine [cytosol] <=> L-arginine [cytosol] + Ornithine [extracellular space]
   Genes: 1134794.3.439.peg
   MetaNetX MNXR30738

27. L arginine transport in via proton symport (ARGt2)
   L-arginine [extracellular space] + H+ [extracellular space] => L-arginine [cytosol] + H+ [cytosol]
   MetaNetX MNXR786

28. arsenobetaine transport in via ABC system (ARSENBabc)
   Arsenobetaine [extracellular space] + ATP [cytosol] + H2O [cytosol] => ADP [cytosol] + Arsenobetaine [cytosol] + H+ [cytosol] + phosphate [cytosol]
   Genes: HMPREF1337_RS07050 and HMPREF1337_RS07045 and HMPREF1337_RS07045
   MetaNetX MNXR79898

29. L-asparagine reversible transport via proton symport (ASNt2r)
   L-asparagine [extracellular space] + H+ [extracellular space] <=> L-asparagine [cytosol] + H+ [cytosol]
   MetaNetX MNXR849

30. L-aspartate reversible transport via proton symport (ASPt2r)
   L-aspartate [extracellular space] + H+ [extracellular space] <=> L-aspartate [cytosol] + H+ [cytosol]
   MetaNetX MNXR873

31. Calcium transport via proton antiport, irreversible (CAt4i)
   calcium(2+) [extracellular space] + H+ [cytosol] => calcium(2+) [cytosol] + H+ [extracellular space]
   MetaNetX MNXR1036

32. Cob(1)alamin transport via ABC system (CBL1abc), EC 3.6.3.33
   ATP [cytosol] + Cob(I)alamin [extracellular space] + H2O [cytosol] => ADP [cytosol] + Cob(I)alamin [cytosol] + H+ [cytosol] + phosphate [cytosol]
   Genes: unknown gene and HMPREF1337_RS10880 and HMPREF1337_RS10870 and HMPREF1337_RS10875
   MetaNetX MNXR81871

33. Cob(II)alamin transport via ABC system (CBL2abc)
   ATP [cytosol] + Cob(II)alamin [extracellular space] + H2O [cytosol] => ADP [cytosol] + Cob(II)alamin [cytosol] + H+ [cytosol] + phosphate [cytosol]
   Genes: HMPREF1337_RS10870 and HMPREF1337_RS10875 and HMPREF1337_RS10880
   MetaNetX MNXR79901

34. cadmium transport out via ABC system (CD2abc1), EC 3.6.3.3, 3.6.3.46
   ATP [cytosol] + Cadmium [cytosol] + H2O [cytosol] => ADP [cytosol] + Cadmium [extracellular space] + H+ [cytosol] + phosphate [cytosol]
   Genes: HMPREF1337_RS07120 or HMPREF1337_RS05140 or HMPREF1337_RS08950 or HMPREF1337_RS04690
   MetaNetX MNXR19981

35. cellobiose transport via PEPPyr PTS (CELBpts)
   cellobiose [extracellular space] + Phosphoenolpyruvate [cytosol] => 6-Phospho-beta-D-glucosyl-(1,4)-D-glucose [cytosol] + Pyruvate [cytosol]
   Genes: ((HMPREF1337_RS14075 or HMPREF1337_RS17235) and (HMPREF1337_RS17230 or HMPREF1337_RS17735 or HMPREF1337_RS15080 or HMPREF1337_RS17260 or HMPREF1337_RS14080 or HMPREF1337_RS14585 or HMPREF1337_RS16650 or HMPREF1337_RS04870 or HMPREF1337_RS18205)) or (HMPREF1337_RS17265 or HMPREF1337_RS14085 or HMPREF1337_RS17240 or HMPREF1337_RS11490 or HMPREF1337_RS16655)
   MetaNetX MNXR66727

36. L-cysteinylglycine transport via ABC system (CGLYabc)
   ATP [cytosol] + L-cysteinylglycine [extracellular space] + H2O [cytosol] => ADP [cytosol] + L-cysteinylglycine [cytosol] + H+ [cytosol] + phosphate [cytosol]
   Genes: (HMPREF1337_RS13765 or HMPREF1337_RS15455) or (HMPREF1337_RS13755 or HMPREF1337_RS15445) or (HMPREF1337_RS15450 or HMPREF1337_RS13770) or (HMPREF1337_RS17940 or HMPREF1337_RS16995 or HMPREF1337_RS13495 or HMPREF1337_RS11595 or HMPREF1337_RS14710 or HMPREF1337_RS16990 or HMPREF1337_RS04045 or HMPREF1337_RS05810 or HMPREF1337_RS13750 or HMPREF1337_RS15430 or HMPREF1337_RS16975 or HMPREF1337_RS04940 or HMPREF1337_RS13645)
   MetaNetX MNXR1130

37. choline transport via ABC system (CHLabc)
   ATP [cytosol] + Choline [extracellular space] + H2O [cytosol] => ADP [cytosol] + Choline [cytosol] + H+ [cytosol] + phosphate [cytosol]
   Genes: HMPREF1337_RS04645 and HMPREF1337_RS04640 and HMPREF1337_RS04655 and HMPREF1337_RS04650
   MetaNetX MNXR1145

38. Choline ABC transport (CHOLabc)
   ATP [cytosol] + Choline sulfate [extracellular space] + H2O [cytosol] => ADP [cytosol] + Choline sulfate [cytosol] + H+ [cytosol] + phosphate [cytosol]
   Genes: HMPREF1337_RS04650 and HMPREF1337_RS04645 and HMPREF1337_RS04640 and HMPREF1337_RS04655
   MetaNetX MNXR1157

39. citrate transport in via proton symport (CITt2)
   Citrate [extracellular space] + H+ [extracellular space] => Citrate [cytosol] + H+ [cytosol]

40. CO2 Transporter via Diffusion (CO2t)
   CO2 [extracellular space] <=> CO2 [cytosol]
   MetaNetX MNXR96810

41. cobalt transport in/out via permease (no H+) (COBALTt5)
   Co2+ [cytosol] <=> Co2+ [extracellular space]
   Genes: HMPREF1337_RS17390
   MetaNetX MNXR82021

42. L-carnitine transport via ABC system (CRNabc)
   ATP [cytosol] + L-Carnitine [extracellular space] + H2O [cytosol] => ADP [cytosol] + L-Carnitine [cytosol] + H+ [cytosol] + phosphate [cytosol]
   Genes: HMPREF1337_RS04650 and HMPREF1337_RS04645 and HMPREF1337_RS04640 and HMPREF1337_RS04655
   MetaNetX MNXR93923

43. cytosine transport in via proton symport (CSNt2)
   cytosine [extracellular space] + H+ [extracellular space] => cytosine [cytosol] + H+ [cytosol]
   Genes: (unknown gene and WP_002383146.1) or HMPREF1337_RS14475

44. Crotono-betaine ABC transport (CTBTabc)
   ATP [cytosol] + crotonobetaine [extracellular space] + H2O [cytosol] => ADP [cytosol] + crotonobetaine [cytosol] + H+ [cytosol] + phosphate [cytosol]
   Genes: HMPREF1337_RS07045 and HMPREF1337_RS07050 and HMPREF1337_RS07045
   MetaNetX MNXR1315

45. L-cysteine reversible transport via proton symport (CYSt2r)
   L-cysteine [extracellular space] + H+ [extracellular space] <=> L-cysteine [cytosol] + H+ [cytosol]

46. Gemcitabine (2,2-difluorodeoxycytidine) Purine nucleoside ABC transporter (DFDCYTDabc)
   ATP [cytosol] + Gemcitabine [extracellular space] + H2O [cytosol] => ADP [cytosol] + Gemcitabine [cytosol] + H+ [cytosol] + phosphate [cytosol]
   Genes: 1134794.3.459_22.peg or 1134794.3.460_22.peg or 1134794.3.461_23.peg or 1134794.3.462_24.peg or 1134794.3.463_25.peg

47. 2,2-Difluorodeoxyuridine export (DFDURIte)
   2,2-Difluorodeoxyuridine [cytosol] => 2,2-Difluorodeoxyuridine [extracellular space]
   Genes: 1134794.3.459_22.peg or 1134794.3.460_22.peg or 1134794.3.461_23.peg or 1134794.3.462_24.peg or 1134794.3.463_25.peg

48. L-Dopa/Dopamine antiport (DOPA34DHPHEt)
   L-dopa [extracellular space] + Dopamine [cytosol] <=> L-dopa [cytosol] + Dopamine [extracellular space]
   Genes: 1134794.3.875.peg

49. L-Dopa/Dopamine antiport via Na+ and proton (DOPA34DHPHEt6)
   L-dopa [extracellular space] + Dopamine [cytosol] + H+ [cytosol] + Sodium [extracellular space] <=> L-dopa [cytosol] + Dopamine [extracellular space] + H+ [extracellular space] + Sodium [cytosol]
   Genes: 1134794.3.876.peg

50. Deoxyribose transport via ABC system (DRIBabc)
   ATP [cytosol] + 2-deoxy-D-ribose [extracellular space] + H2O [cytosol] => ADP [cytosol] + 2-deoxy-D-ribose [cytosol] + H+ [cytosol] + phosphate [cytosol]
   Genes: unknown genes and HMPREF1337_RS09405
   MetaNetX MNXR53371

51. D-Lactate Transport via Proton Symport (D_LACt2)
   H+ [extracellular space] + D-lactate [extracellular space] <=> H+ [cytosol] + D-lactate [cytosol]
   MetaNetX MNXR97838

52. Ethanolamine transport in via proton symport (ETHAt2)
   Ethanolamine [extracellular space] + H+ [extracellular space] => Ethanolamine [cytosol] + H+ [cytosol]
   Genes: HMPREF1337_RS10780
   MetaNetX MNXR1925

53. ethanol reversible transport via proton symport (ETOHt2r)
   Ethanol [extracellular space] + H+ [extracellular space] <=> Ethanol [cytosol] + H+ [cytosol]

54. 5-fluorocytosine transport via Faciliated Diffusion (FCSNt)
   5-Fluorocytosine [extracellular space] <=> 5-Fluorocytosine [cytosol]

55. iron (II) transport via ABC system (FE2abc)
   ATP [cytosol] + Fe2+ [extracellular space] + H2O [cytosol] => ADP [cytosol] + Fe2+ [cytosol] + H+ [cytosol] + phosphate [cytosol]
   Genes: WP_002383712.1 or HMPREF1337_RS13155
   MetaNetX MNXR2211

56. iron (III) transport via ABC system (FE3abc), EC 3.6.3.30
   ATP [cytosol] + Fe3+ [extracellular space] + H2O [cytosol] => ADP [cytosol] + Fe3+ [cytosol] + H+ [cytosol] + phosphate [cytosol]
   MetaNetX MNXR2227

57. Ferrichrome transport via ABC module (FECRMabc)
   ATP [cytosol] + Ferrichrome [extracellular space] + H2O [cytosol] => ADP [cytosol] + Ferrichrome [cytosol] + H+ [cytosol] + phosphate [cytosol]
   Genes: (HMPREF1337_RS13650 and (HMPREF1337_RS13660 or HMPREF1337_RS13665) and HMPREF1337_RS13655) or unknown genes and HMPREF1337_RS06175)
   MetaNetX MNXR2233

58. Folate Transport by ABCa11 (FOLABCCte)
   ATP [cytosol] + Folate [cytosol] + H2O [cytosol] => ADP [cytosol] + Folate [extracellular space] + H+ [cytosol] + phosphate [cytosol]
   Genes: 1134794.3.2314_25.peg

59. Folate secretion (FOLte)
   Folate [cytosol] => Folate [extracellular space]

60. formate transport in via proton symport (FORt2r)
   Formate [extracellular space] + H+ [extracellular space] <=> Formate [cytosol] + H+ [cytosol]
   Genes: HMPREF1337_RS13600 or HMPREF1337_RS05210
   MetaNetX MNXR2278

61. D-fructose transport via PEP:Pyr PTS (FRUpts)
   D-Fructose [extracellular space] + Phosphoenolpyruvate [cytosol] => D-Fructose 1-phosphate [cytosol] + Pyruvate [cytosol]
   Genes: HMPREF1337_RS07845 and HMPREF1337_RS07875 and HMPREF1337_RS07875 and HMPREF1337_RS07875 and unknown gene
   MetaNetX MNXR82881

62. Transport of D-Fructose via Uniport (FRUt1r)
   D-Fructose [extracellular space] <=> D-Fructose [cytosol]
   MetaNetX MNXR99663

63. Galactitol transport via PEP:Pyr PTS (GALTpts)
   galactitol [extracellular space] + Phosphoenolpyruvate [cytosol] => Galactitol 1-phosphate [cytosol] + Pyruvate [cytosol]
   Genes: unknown gene and HMPREF1337_RS07845 and unknown genes
   MetaNetX MNXR2532

64. D-galactose transport via ABC system (GALabc), EC 3.6.3.17
   ATP [cytosol] + D-Galactose [extracellular space] + H2O [cytosol] => ADP [cytosol] + D-Galactose [cytosol] + H+ [cytosol] + phosphate [cytosol]
   MetaNetX MNXR50923

65. Galactose Transport (Uniport) (GALt1r)
   D-Galactose [extracellular space] <=> D-Galactose [cytosol]
   MetaNetX MNXR100025

66. D-glucosamine transport via PEP:Pyr PTS (GAMpts)
   D-Glucosamine [extracellular space] + Phosphoenolpyruvate [cytosol] => D-Glucosamine 6-phosphate [cytosol] + Pyruvate [cytosol]
   Genes: unknown gene and HMPREF1337_RS07845
   MetaNetX MNXR2545

67. gbbtn[c] ABC transport (GBBTNabc)
   ATP [cytosol] + gamma-butyrobetaine [extracellular space] + H2O [cytosol] => ADP [cytosol] + gamma-butyrobetaine [cytosol] + H+ [cytosol] + phosphate [cytosol]
   Genes: HMPREF1337_RS07045 and HMPREF1337_RS07050 and HMPREF1337_RS07045
   MetaNetX MNXR93926

68. D-gluconate transport via proton symport, reversible (GLCNt2r)
   D-gluconate [extracellular space] + H+ [extracellular space] <=> D-gluconate [cytosol] + H+ [cytosol]
   MetaNetX MNXR2667

69. D-glucose transport via ABC system (GLCabc), EC 3.6.3.17
   ATP [cytosol] + D-glucose [extracellular space] + H2O [cytosol] => ADP [cytosol] + D-glucose [cytosol] + H+ [cytosol] + phosphate [cytosol]
   Genes: (HMPREF1337_RS09930 and HMPREF1337_RS09940 and HMPREF1337_RS09935) or HMPREF1337_RS15585
   MetaNetX MNXR93922

70. D-glucose transport via PEP:Pyr PTS (GLCpts)
   D-glucose [extracellular space] + Phosphoenolpyruvate [cytosol] => D-Glucose 6-phosphate [cytosol] + Pyruvate [cytosol]
   Genes: unknown genes and HMPREF1337_RS12820) or (unknown gene and HMPREF1337_RS12820 and unknown genes and HMPREF1337_RS07845) or ((HMPREF1337_RS05660 or HMPREF1337_RS17540) and (HMPREF1337_RS05660 or HMPREF1337_RS17540))
   MetaNetX MNXR93928

71. L-glutamine transport via ABC system (GLNabc), EC 3.6.3.21
   ATP [cytosol] + L-glutamine [extracellular space] + H2O [cytosol] => ADP [cytosol] + L-glutamine [cytosol] + H+ [cytosol] + phosphate [cytosol]
   Genes: 1134794.3.1424_24.peg
   MetaNetX MNXR2704

72. L-glutamate transport via proton symport, reversible (GLUt2r)
   L-glutamate [extracellular space] + H+ [extracellular space] <=> L-glutamate [cytosol] + H+ [cytosol]
   Genes: HMPREF1337_RS08395
   MetaNetX MNXR31615

73. Glycyl-L-asparagine transport via ABC system (GLYASNabc)
   ATP [cytosol] + Glycyl-L-asparagine [extracellular space] + H2O [cytosol] => ADP [cytosol] + Glycyl-L-asparagine [cytosol] + H+ [cytosol] + phosphate [cytosol]
   Genes: (HMPREF1337_RS13765 or HMPREF1337_RS15455) or (HMPREF1337_RS13755 or HMPREF1337_RS15445) or (HMPREF1337_RS13770 or HMPREF1337_RS15450) or (HMPREF1337_RS04940 or HMPREF1337_RS13645 or HMPREF1337_RS05810 or HMPREF1337_RS16975 or HMPREF1337_RS13750 or HMPREF1337_RS15430 or HMPREF1337_RS14710 or HMPREF1337_RS11595 or HMPREF1337_RS13495 or HMPREF1337_RS17940 or HMPREF1337_RS16995 or HMPREF1337_RS04045 or HMPREF1337_RS16990)
   MetaNetX MNXR66738

74. Glycyl-L-aspartate transport via ABC system (GLYASPabc)
   ATP [cytosol] + Glycyl-L-aspartate [extracellular space] + H2O [cytosol] => ADP [cytosol] + Glycyl-L-aspartate [cytosol] + H+ [cytosol] + phosphate [cytosol]
   Genes: (HMPREF1337_RS15455 or HMPREF1337_RS13765) or (HMPREF1337_RS13755 or HMPREF1337_RS15445) or (HMPREF1337_RS15450 or HMPREF1337_RS13770) or (HMPREF1337_RS13645 or HMPREF1337_RS04940 or HMPREF1337_RS15430 or HMPREF1337_RS13750 or HMPREF1337_RS16975 or HMPREF1337_RS05810 or HMPREF1337_RS16990 or HMPREF1337_RS04045 or HMPREF1337_RS17940 or HMPREF1337_RS16995 or HMPREF1337_RS13495 or HMPREF1337_RS11595 or HMPREF1337_RS14710)
   MetaNetX MNXR66732

75. Glycine betaine transport via ABC system (GLYBabc)
   ATP [cytosol] + glycine betaine [extracellular space] + H2O [cytosol] => ADP [cytosol] + glycine betaine [cytosol] + H+ [cytosol] + phosphate [cytosol]
   Genes: (HMPREF1337_RS07045 and HMPREF1337_RS07050 and HMPREF1337_RS07045) or HMPREF1337_RS07640 or HMPREF1337_RS07645 or HMPREF1337_RS07050
   MetaNetX MNXR2744

76. Gly-Cys ABC transporter (GLYCYSabc)
   ATP [cytosol] + Gly-Cys [extracellular space] + H2O [cytosol] => ADP [cytosol] + Gly-Cys [cytosol] + H+ [cytosol] + phosphate [cytosol]
   Genes: (HMPREF1337_RS15455 or HMPREF1337_RS13765) or (HMPREF1337_RS15445 or HMPREF1337_RS13755) or (HMPREF1337_RS15450 or HMPREF1337_RS13770) or (HMPREF1337_RS04940 or HMPREF1337_RS13645 or HMPREF1337_RS05810 or HMPREF1337_RS15430 or HMPREF1337_RS13750 or HMPREF1337_RS16975 or HMPREF1337_RS13495 or HMPREF1337_RS17940 or HMPREF1337_RS16995 or HMPREF1337_RS14710 or HMPREF1337_RS11595 or HMPREF1337_RS16990 or HMPREF1337_RS04045)
   MetaNetX MNXR29608

77. Glycerol Transport via Channel (GLYCt)
   Glycerol [cytosol] <=> Glycerol [extracellular space]
   Genes: HMPREF1337_RS19085 or WP_002357197.1 or HMPREF1337_RS18315
   MetaNetX MNXR100343

78. Glycyl-L-glutamine transport via ABC system (GLYGLNabc)
   ATP [cytosol] + Glycyl-L-glutamine [extracellular space] + H2O [cytosol] => ADP [cytosol] + Glycyl-L-glutamine [cytosol] + H+ [cytosol] + phosphate [cytosol]
   Genes: (HMPREF1337_RS15455 or HMPREF1337_RS13765) or (HMPREF1337_RS13755 or HMPREF1337_RS15445) or (HMPREF1337_RS15450 or HMPREF1337_RS13770) or (HMPREF1337_RS04940 or HMPREF1337_RS13645 or HMPREF1337_RS05810 or HMPREF1337_RS15430 or HMPREF1337_RS13750 or HMPREF1337_RS16975 or HMPREF1337_RS13495 or HMPREF1337_RS17940 or HMPREF1337_RS16995 or HMPREF1337_RS14710 or HMPREF1337_RS11595 or HMPREF1337_RS16990 or HMPREF1337_RS04045)
   MetaNetX MNXR66739

79. Glycyl-L-glutamate transport via ABC system (GLYGLUabc)
   ATP [cytosol] + Glycyl-L-glutamate [extracellular space] + H2O [cytosol] => ADP [cytosol] + Glycyl-L-glutamate [cytosol] + H+ [cytosol] + phosphate [cytosol]
   Genes: (HMPREF1337_RS15455 or HMPREF1337_RS13765) or (HMPREF1337_RS15445 or HMPREF1337_RS13755) or (HMPREF1337_RS15450 or HMPREF1337_RS13770) or (HMPREF1337_RS13495 or HMPREF1337_RS17940 or HMPREF1337_RS16995 or HMPREF1337_RS11595 or HMPREF1337_RS14710 or HMPREF1337_RS16990 or HMPREF1337_RS04045 or HMPREF1337_RS05810 or HMPREF1337_RS13750 or HMPREF1337_RS15430 or HMPREF1337_RS16975 or HMPREF1337_RS04940 or HMPREF1337_RS13645)
   MetaNetX MNXR66729

80. Transport of Glycylleucine by the Apical Pept1 Amino Acid Transporters (GLYLEUPEPT1tc)
   Glycylleucine [extracellular space] + H+ [extracellular space] => Glycylleucine [cytosol] + H+ [cytosol]
   Genes: (HMPREF1337_RS13765 or HMPREF1337_RS15455) or (HMPREF1337_RS15445 or HMPREF1337_RS13755) or (HMPREF1337_RS15450 or HMPREF1337_RS13770) or (HMPREF1337_RS04045 or HMPREF1337_RS16990 or HMPREF1337_RS11595 or HMPREF1337_RS14710 or HMPREF1337_RS17940 or HMPREF1337_RS13495 or HMPREF1337_RS16995 or HMPREF1337_RS16975 or HMPREF1337_RS13750 or HMPREF1337_RS15430 or HMPREF1337_RS05810 or HMPREF1337_RS13645 or HMPREF1337_RS04940)
   MetaNetX MNXR100350

81. Glycyl-L-methionine transport via ABC system (GLYMETabc)
   ATP [cytosol] + Glycyl-L-methionine [extracellular space] + H2O [cytosol] => ADP [cytosol] + Glycyl-L-methionine [cytosol] + H+ [cytosol] + phosphate [cytosol]
   Genes: (HMPREF1337_RS15455 or HMPREF1337_RS13765) or (HMPREF1337_RS13755 or HMPREF1337_RS15445) or (HMPREF1337_RS15450 or HMPREF1337_RS13770) or (HMPREF1337_RS16990 or HMPREF1337_RS04045 or HMPREF1337_RS13495 or HMPREF1337_RS17940 or HMPREF1337_RS16995 or HMPREF1337_RS14710 or HMPREF1337_RS11595 or HMPREF1337_RS13645 or HMPREF1337_RS04940 or HMPREF1337_RS13750 or HMPREF1337_RS15430 or HMPREF1337_RS16975 or HMPREF1337_RS05810)
   MetaNetX MNXR66730